D-Glutamine and D-glutamate metabolism in Lactobacillus johnsonii
Subsystem of Lactobacillus johnsonii strain UBA1158 (Tjmoutinho/Lactobacillus), a genome-scale metabolic model of Lactobacillus johnsonii. It holds 3 reactions and 2 genes.
The model file names no subsystems; reactions are grouped by the subsystem or pathway that their identifiers have in BiGG, VMH, KEGG or MetaCyc, so a group may be only a fragment of its pathway.

- L-Glutamate <-> D-Glutamate in the cytosol. glutamate racemase (EC 5.1.1.3), encoded by 33959_._341_._peg_._28.
- ATP + D-Glutamate + UDP-N-acetylmuramoyl-L-alanine -> ADP + Phosphate + H+ + UDP-N-acetylmuramoyl-L-alanyl-D-glutamate in the cytosol. UDP-N-acetylmuramoyl-L-alanine:D-glutamate ligase(ADP-forming) (EC 6.3.2.9), encoded by 33959_._341_._peg_._730.
- ATP + L-Alanine + UDP-MurNAc -> ADP + Phosphate + H+ + UDP-N-acetylmuramoyl-L-alanine in the cytosol. UDP-N-acetylmuramate:L-alanine ligase (ADP-forming) (EC 6.3.2.8), no gene assigned.